Faecimonas_gallistercoris_corn_gapFilled_adapted (ParkinsonLab/Chicken_microbiome): sucrose degradation III (sucrose invertase)
Organism: an organism or community that the file does not name
4 reactions and 1 gene.

reaction | equation | compartment | EC | gene rule | PMID
rxn00558_c0: D-glucose-6-phosphate aldose-ketose-isomerase | D-glucose-6-phosphate <-> D-fructose-6-phosphate | cytosol | 5.3.1.9 | k141_371_43984_45051 | -
rxn02380_c0: beta-D-Glucose 6-phosphate ketol-isomerase | beta-D-Glucose 6-phosphate <-> D-fructose-6-phosphate | cytosol | 5.3.1.9 | k141_371_43984_45051 | -
rxn01977_c0: alpha-D-Glucose 6-phosphate ketol-isomerase | D-glucose-6-phosphate <-> beta-D-Glucose 6-phosphate | cytosol | 5.3.1.9 | k141_371_43984_45051 | -
rxn15364_c0: alpha-D-Glucose 6-phosphate ketol-isomerase | 6-O-phosphonato-alpha-D-glucopyranose <-> 6-O-phosphonato-beta-D-fructofuranose | cytosol | 5.3.1.9 | k141_371_43984_45051 | -